Path2Models BMID000000142460: genome-scale metabolic model of Mycobacterium canettii CIPT 140060008
Generated automatically from KEGG and MetaCyc with the SuBliMinaL Toolbox for the Path2Models project (PMID 24180668). The file also holds 1008 placeholder transport steps without genes, one for each metabolite, which are not listed.

The model has 943 reactions, 1959 metabolites and 633 genes. Metabolites by compartment: intracellular 964, extracellular 962, biomass 33.
The model assigns no subsystems; reactions are grouped by the KEGG pathway of their KEGG reaction, so a group may be only a fragment of its pathway. Arrows are two-way because the pipeline did not curate directions.

Subsystems (reactions, genes):
- Purine metabolism: 71, 59
- Fatty acid biosynthesis: 47, 13
- Porphyrin and chlorophyll metabolism: 46, 31
- Pyrimidine metabolism: 41, 41
- Glycolysis / Gluconeogenesis: 37, 42
- Pyruvate metabolism: 37, 57
- Arginine and proline metabolism: 36, 34
- Carbon fixation pathways in prokaryotes: 29, 86
- Phenylalanine, tyrosine and tryptophan biosynthesis: 29, 20
- Alanine, aspartate and glutamate metabolism: 28, 26
- Cysteine and methionine metabolism: 28, 26
- Methane metabolism: 27, 39
- Citrate cycle (TCA cycle): 26, 40
- Starch and sucrose metabolism: 26, 24
- Amino sugar and nucleotide sugar metabolism: 25, 24
- Fatty acid degradation: 25, 41
- Glycine, serine and threonine metabolism: 24, 32
- Valine, leucine and isoleucine biosynthesis: 24, 14
- One carbon pool by folate: 22, 15
- Aminoacyl-tRNA biosynthesis: 22, 24
- Valine, leucine and isoleucine degradation: 21, 53
- Folate biosynthesis: 21, 16
- Carbon fixation in photosynthetic organisms: 19, 16
- Pentose phosphate pathway: 19, 18
- Reactions with no subsystem: 19, 50
- Tyrosine metabolism: 19, 10
- Pantothenate and CoA biosynthesis: 19, 20
- Propanoate metabolism: 17, 46
- Glyoxylate and dicarboxylate metabolism: 17, 37
- Terpenoid backbone biosynthesis: 17, 26
- Nicotinate and nicotinamide metabolism: 17, 13
- Glycerophospholipid metabolism: 16, 20
- Nitrogen metabolism: 15, 22
- Lysine biosynthesis: 15, 13
- Glutathione metabolism: 14, 14
- Butanoate metabolism: 14, 63
- Fatty acid elongation: 14, 35
- Peptidoglycan biosynthesis: 14, 10
- Galactose metabolism: 13, 12
- Biosynthesis of unsaturated fatty acids: 12, 11
- Ubiquinone and other terpenoid-quinone biosynthesis: 12, 11
- Sulfur metabolism: 12, 12
- Phenylalanine metabolism: 12, 38
- Tryptophan metabolism: 11, 43
- Histidine metabolism: 11, 13
- Fructose and mannose metabolism: 10, 10
- Cyanoamino acid metabolism: 10, 8
- Chlorocyclohexane and chlorobenzene degradation: 10, 5
- Riboflavin metabolism: 10, 7
- Thiamine metabolism: 9, 9
- Biotin metabolism: 9, 10
- Inositol phosphate metabolism: 8, 9
- Taurine and hypotaurine metabolism: 8, 11
- Selenocompound metabolism: 8, 9
- Streptomycin biosynthesis: 8, 10
- Vitamin B6 metabolism: 8, 5
- Limonene and pinene degradation: 8, 24
- Benzoate degradation: 7, 39
- Geraniol degradation: 7, 23
- Steroid degradation: 7, 9
- D-Glutamine and D-glutamate metabolism: 6, 10
- beta-Alanine metabolism: 6, 27
- Lipopolysaccharide biosynthesis: 6, 4
- Lysine degradation: 5, 36
- Aminobenzoate degradation: 5, 29
- Glycerolipid metabolism: 5, 5
- C5-Branched dibasic acid metabolism: 5, 10
- Xylene degradation: 5, 4
- Chloroalkane and chloroalkene degradation: 5, 6
- Pentose and glucuronate interconversions: 4, 4
- Polyketide sugar unit biosynthesis: 4, 5
- Lipoic acid metabolism: 4, 2
- Phenylpropanoid biosynthesis: 4, 2
- Glucosinolate biosynthesis: 3, 2
- Isoquinoline alkaloid biosynthesis: 3, 4
- Dioxin degradation: 3, 4
- Tropane, piperidine and pyridine alkaloid biosynthesis: 3, 4
- Ether lipid metabolism: 3, 6
- Carotenoid biosynthesis: 3, 1
- Synthesis and degradation of ketone bodies: 2, 12
- Steroid biosynthesis: 2, 1
- Biosynthesis of siderophore group nonribosomal peptides: 2, 2
- Novobiocin biosynthesis: 2, 4
- Styrene degradation: 2, 5
- Caprolactam degradation: 2, 24
- Fluorobenzoate degradation: 2, 2
- D-Alanine metabolism: 2, 2
- Toluene degradation: 2, 2
- Naphthalene degradation: 2, 3
- Nitrotoluene degradation: 2, 3
- Primary bile acid biosynthesis: 2, 2
- Retinol metabolism: 2, 3
- Ascorbate and aldarate metabolism: 1, 1
- Atrazine degradation: 1, 3
- Betalain biosynthesis: 1, 1
- Benzoxazinoid biosynthesis: 1, 1
- Butirosin and neomycin biosynthesis: 1, 1
- Biosynthesis of vancomycin group antibiotics: 1, 2
- Tetracycline biosynthesis: 1, 3
- Aflatoxin biosynthesis: 1, 3
- Arachidonic acid metabolism: 1, 2
- Linoleic acid metabolism: 1, 1
- Zeatin biosynthesis: 1, 1
- Caffeine metabolism: 1, 1
- Steroid hormone biosynthesis: 1, 1
- Biosynthesis of ansamycins: 1, 1

Biomass reaction BIOMASS_REACTION: glycine + L-tyrosine zwitterion + L-aspartate(1-) + L-lysinium(1+) + L-threonine zwitterion + L-isoleucine zwitterion + L-leucine zwitterion + L-valine zwitterion + L-argininium(1+) + L-asparagine zwitterion + glutamate(1-) + L-glutamine zwitterion + L-proline + L-histidine zwitterion + L-alanine zwitterion + L-serine + L-cysteine zwitterion + L-methionine zwitterion + L-phenylalanine + L-tryptophan zwitterion + AMP + GMP(3-) + CMP + UMP(2-) + dAMP + dGMP(2-) + dCMP(2-) + dTMP + glycogen + ATP => ADP + phosphate + biomass